Biotin metabolism in Serratia liquefaciens
Subsystem of Serratia_liquefaciens_S38_bc38_testmultiplegenomes (TheMEMOLab/SalmonMicrobialGenomeAtlas_SMGA), a genome-scale metabolic model of Serratia liquefaciens. It holds 7 reactions and 7 genes.
The model file names no subsystems; reactions are grouped by the subsystem or pathway that their identifiers have in BiGG, VMH, KEGG or MetaCyc, so a group may be only a fragment of its pathway.

- H+ + L-Alanine + Pimeloyl-CoA → CO2 + Coenzyme A + 8-Amino-7-oxononanoate in the cytosol. 6 Carboxyhexanoyl CoA L alanine C carboxyhexanoyltransferase decarboxylating (EC 2.3.1.47), encoded by Serratia_liquefaciens_S38_bc38__testmultiplegenomes.RAST.CDS.1721.
- S-Adenosyl-L-methionine + 8-Amino-7-oxononanoate ⇌ S-Adenosyl-4-methylthio-2-oxobutanoate + 7,8-Diaminononanoate in the cytosol. S Adenosyl L methionine 8 amino 7 oxononanoate aminotransferase (EC 2.6.1.62), encoded by Serratia_liquefaciens_S38_bc38__testmultiplegenomes.RAST.CDS.1723.
- ATP + CO2 + 7,8-Diaminononanoate → 3 H+ + ADP + Phosphate + Dethiobiotin in the cytosol. 7 8 Diaminononanoate carbon dioxide cyclo ligase (EC 6.3.3.3), encoded by Serratia_liquefaciens_S38_bc38__testmultiplegenomes.RAST.CDS.610 or Serratia_liquefaciens_S38_bc38__testmultiplegenomes.RAST.CDS.1719.
- H+ + Nicotinamide adenine dinucleotide phosphate - reduced + D-biotin d-sulfoxide → H2O + Nicotinamide adenine dinucleotide phosphate + Biotin in the cytosol. Biotin sulfoxide reductase, encoded by Serratia_liquefaciens_S38_bc38__testmultiplegenomes.RAST.CDS.4021 or Serratia_liquefaciens_S38_bc38__testmultiplegenomes.RAST.CDS.4021.
- ATP + Biotin → Diphosphate + Biotinyl 5 AMP in the cytosol. biotin CoA ligase AMP forming (EC 6.2.1.11, 6.3.4.10, 6.3.4.11), encoded by Serratia_liquefaciens_S38_bc38__testmultiplegenomes.RAST.CDS.2757.
- Biotinyl 5 AMP + Apocarboxylase (Lys residue) ⇌ H+ + AMP + Holocarboxylase (biotin covalent bound to Lys residue of apoC) in the cytosol. Biotinyl 5 AMP apo carboxylase ligase AMP forming (EC 6.3.4.10, 6.3.4.11, 6.3.4.15), encoded by Serratia_liquefaciens_S38_bc38__testmultiplegenomes.RAST.CDS.2757.
- H2O + O-[S-(6-methoxycarbonylhexanoyl)pantetheine-4'-phosphoryl]-L-serine(1-) residue ⇌ Methanol + 7-Hydroxy-7-oxoheptanoyl-[acyl-carrier protein] in the cytosol. pimelyl acyl carrier protein methyl ester hydrolase (EC 3.1.1.85), encoded by Serratia_liquefaciens_S38_bc38__testmultiplegenomes.RAST.CDS.3312.